One subsystem of AGORA2 Escherichia coli O104 H4 str ON2010, a genome-scale metabolic model of Escherichia coli O104 H4 str ON2010, version 2.01: 25 reactions and 29 genes.

1. Amylomaltase (maltotriose), EC 2.4.1.25
   Maltose + maltotriose -> D-glucose + Maltotetraose  (cytosol)
   Genes: O77_RS0119395
   MetaNetX MNXR94163

2. beta-glucosidase (methyl-alpha-D-glucoside), EC 3.2.1.21
   H2O + alpha-Methyl-D-glucoside <-> D-glucose + methanol  (cytosol)
   Genes: WP_000871517.1
   MetaNetX MNXR94312

3. beta-glucosidase, EC 3.2.1.21
   H2O + beta-Methylglucoside <-> D-glucose + methanol  (cytosol)
   Genes: WP_000871517.1
   MetaNetX MNXR94313

4. Maltose phosphorylase, EC 2.4.1.8
   Maltose + phosphate <-> beta D-Glucose 1-phosphate + D-glucose  (cytosol)
   Genes: O77_RS0107865 and O77_RS0107865
   MetaNetX MNXR93724

5. alpha,alpha-Trehalose:orthophosphate beta-D-glucosyltransferase, EC 2.4.1.64
   phosphate + Trehalose <-> beta D-Glucose 1-phosphate + D-glucose  (cytosol)
   Genes: O77_RS0107865 and O77_RS0107865
   MetaNetX MNXR93767

6. Sucrose:sucrose 1F-beta-D-fructosyltransferase
   2 Sucrose <-> 1F-beta-D-Fructosylsucrose + D-glucose  (cytosol)
   Genes: O77_RS0105400 or WP_001297200.1

7. Amylomaltase (maltotetraose), EC 2.4.1.25
   Maltose + Maltotetraose -> D-glucose + maltopentaose  (cytosol)
   Genes: O77_RS0119395
   MetaNetX MNXR94164

8. Amylomaltase (maltopentaose), EC 2.4.1.25
   Maltose + maltopentaose -> D-glucose + Maltohexaose  (cytosol)
   Genes: O77_RS0119395
   MetaNetX MNXR94165

9. Amylomaltase (maltohexaose), EC 2.4.1.25
   Maltose + Maltohexaose -> D-glucose + maltoheptaose  (cytosol)
   Genes: O77_RS0119395
   MetaNetX MNXR94166

10. Maltodextrin phosphorylase (maltoheptaose), EC 2.4.1.1
   maltoheptaose + phosphate <-> D-Glucose 1-phosphate + Maltohexaose  (cytosol)
   Genes: O77_RS0119400 or WP_000081909.1
   MetaNetX MNXR39736

11. 3 phospho D glyceroyl phosphate alpha D glucose 1 phosphate 6 phosphotransferase
   3-Phospho-D-glyceroyl phosphate + D-Glucose 1-phosphate <-> 3-Phospho-D-glycerate + Alpha-D-Glucose 1,6-bisphosphate  (cytosol)
   Genes: O77_RS0122160
   MetaNetX MNXR33785

12. Maltodextrin phosphorylase (maltopentaose), EC 2.4.1.1
   maltopentaose + phosphate <-> D-Glucose 1-phosphate + Maltotetraose  (cytosol)
   Genes: WP_000081909.1 or O77_RS0119400
   MetaNetX MNXR83380

13. Maltodextrin phosphorylase (maltohexaose), EC 2.4.1.1
   Maltohexaose + phosphate <-> D-Glucose 1-phosphate + maltopentaose  (cytosol)
   Genes: O77_RS0119400 or WP_000081909.1
   MetaNetX MNXR39735

14. 1,4-beta-D-Glucan glucohydrolase, EC 3.2.1.21
   cellobiose + H2O -> 2 D-glucose  (cytosol)
   Genes: WP_000871517.1
   MetaNetX MNXR6106

15. beta-glucoside kinase, cellobiose kinase
   ATP + cellobiose -> 6-Phospho-beta-D-glucosyl-(1,4)-D-glucose + ADP + H+  (cytosol)
   Genes: O77_RS0106550 or WP_001116554.1
   MetaNetX MNXR26477

16. glycogen synthase (ADPGlc), EC 2.4.1.21
   ADP alpha-D-glucoside(2-) -> ADP + Glycogen + H+  (cytosol)
   Genes: O77_RS0119470
   MetaNetX MNXR80378

17. glycogen phosphorylase
   Glycogen + phosphate -> D-Glucose 1-phosphate  (cytosol)
   Genes: (O77_RS0119400 or WP_000081909.1) or (WP_000993449.1 or O77_RS0119465)
   MetaNetX MNXR93939

18. Alpha-Glucosidase, EC 3.2.1.20
   H2O + Maltose -> 2 D-glucose  (cytosol)
   Genes: WP_000695479.1 or O77_RS0102545 or (O77_RS0104060 or WP_000649004.1)
   KEGG R00028; MetaNetX MNXR101350

19. maltose-6-phosphate hydrolase, EC 3.2.1.122
   H2O + Maltose 6-phosphate -> D-Glucose 6-phosphate + D-glucose  (cytosol)
   MetaNetX MNXR93691

20. alpha,alpha-trehalose-phosphate synthase (UDP-forming), EC 2.4.1.15
   D-Glucose 6-phosphate + UDPglucose -> H+ + alpha,alpha-Trehalose 6-phosphate + UDP  (cytosol)
   Genes: O77_RS0110530
   MetaNetX MNXR69996

21. trehalose-6-phosphate hydrolase, EC 3.2.1.93
   H2O + alpha,alpha-Trehalose 6-phosphate -> D-Glucose 6-phosphate + D-glucose  (cytosol)
   Genes: O77_RS0123925
   MetaNetX MNXR93690

22. trehalose-phosphatase, EC 3.1.3.12
   H2O + alpha,alpha-Trehalose 6-phosphate -> phosphate + Trehalose  (cytosol)
   Genes: O77_RS0110535
   MetaNetX MNXR5121

23. Alpha, Alpha-Trehalase, EC 3.2.1.28
   H2O + Trehalose -> 2 D-glucose  (cytosol)
   Genes: (WP_000934203.1 or WP_000841700.1 or O77_RS0106895) or O77_RS0120075 or (WP_000945924.1 or O77_RS0109085)
   KEGG R06103; MetaNetX MNXR95163

24. maltose O-acetyltransferase, EC 2.3.1.79
   Acetyl-CoA + Maltose <-> Acetyl-maltose + CoA  (cytosol)
   Genes: O77_RS0102835 or WP_000102564.1
   MetaNetX MNXR3392

25. UDPglucose Pyrophosphohydrolase, EC 3.6.1.45, 3.6.1.8, 3.6.1.9
   H2O + UDPglucose -> D-Glucose 1-phosphate + 2 H+ + UMP  (cytosol)
   Genes: O77_RS0102940
   KEGG R00287; MetaNetX MNXR105070

Genes: O77_RS0119395, WP_000871517.1, O77_RS0106550, WP_001116554.1, O77_RS0122160, O77_RS0119400, WP_000081909.1, WP_000993449.1, O77_RS0119465, O77_RS0119470, WP_000695479.1, O77_RS0102545, O77_RS0104060, WP_000649004.1, O77_RS0102835, WP_000102564.1, O77_RS0107865, O77_RS0105400, WP_001297200.1, O77_RS0123925, O77_RS0110535, O77_RS0110530, WP_000934203.1, WP_000841700.1, O77_RS0106895, O77_RS0120075, WP_000945924.1, O77_RS0109085, O77_RS0102940

Subsystem: Starch and sucrose metabolism